N-glycan degradation in Bacillus cereus AND1407
Subsystem of AGORA2 Bacillus cereus AND1407, a genome-scale metabolic model of Bacillus cereus AND1407, version 2.01. It holds 3 reactions and 4 genes.

- CMP-N-acetyl-beta-neuraminate(2-) + alpha-N-acetylneuraminosyl-(2->3)-beta-D-galactosyl-(1->4)-beta-D-glucosylceramide(1-) ⇌ CMP + GD3 + H+ in the cytosol. CMP-N-acetylneuraminate:alpha-N-acetylneuraminyl-2,3-beta-D-galactoside alpha-2,8-N-acetylneuraminyltransferase, encoded by IC5_RS15295.
- alpha-N-Acetylneuraminyl-2,3-beta-D-galactosyl-R + CMP-N-acetyl-beta-neuraminate(2-) ⇌ alpha-N-Acetylneuraminyl-2,8-alpha-N-acetylneuraminyl-2,3-beta-D- galactosyl-R + CMP + H+ in the cytosol. CMP-N-acetylneuraminate:alpha-N-acetylneuraminyl-2,3-beta-D-galactoside alpha-2,8-N-acetylneuraminyltransferase, encoded by IC5_RS15295.
- ganglioside GM1 + H2O ⇌ N-Acetyl-D-galactosaminyl-1,4-beta-N-acetylneuraminyl-2,3-alpha-D- galactosyl-1,4-beta-D-glucosylceramide + D-Galactose in the cytosol. D-Galactosyl-N-acetyl-D-galactosaminyl-(N-acetylneuraminyl)-D- galactosyl-D-glucosylceramide galactohydrolase, encoded by IC5_RS28420 or IC5_RS28495 or IC5_RS07805.

Genes: IC5_RS15295, IC5_RS28420, IC5_RS28495, IC5_RS07805